Omega-6 fatty acid metabolism in Homo sapiens
Subsystem of blankName (saracardoso/Metabolic_Models), a genome-scale metabolic model of Homo sapiens. It holds 39 reactions and 38 genes.

1. MAR02368, EC 1.14.19.3
   H+ + linoleoyl-CoA + NADPH + O2 → gamma-linolenoyl-CoA + 2 H2O + NADP+  (cytosol)
   Genes: FADS2 or FADS1 or FADS3

2. MAR02371, EC 2.3.1.199
   gamma-linolenoyl-CoA + H+ + malonyl-CoA → 3-oxo-dihomo-gamma-linolenoyl-CoA + CO2 + CoA  (cytosol)
   Genes: ELOVL5 or ELOVL1 or ELOVL4 or ELOVL3 or ELOVL7 or ELOVL6 or ELOVL2
   Evidence: PMID 10970790, 10970790

3. MAR02374
   3-oxo-dihomo-gamma-linolenoyl-CoA + H+ + NADPH → 3(S)-hydroxy-dihomo-gamma-linolenoyl-CoA + NADP+  (cytosol)

4. MAR02376
   3(S)-hydroxy-dihomo-gamma-linolenoyl-CoA → H2O + trans-2-cis,cis,cis-8,11,14-eicosatetraenoyl-CoA  (cytosol)

5. MAR02378, EC 1.3.1.93
   H+ + NADPH + trans-2-cis,cis,cis-8,11,14-eicosatetraenoyl-CoA → dihomo-gamma-linolenoyl-CoA + NADP+  (cytosol)
   Genes: TECR or TECRL
   Evidence: PMID 10970790, 10970790

6. MAR02380, EC 1.14.19.-
   dihomo-gamma-linolenoyl-CoA + H+ + NADPH + O2 → arachidonyl-CoA + 2 H2O + NADP+  (cytosol)
   Genes: FADS2 or FADS1 or FADS3

7. MAR02383, EC 2.3.1.199
   arachidonyl-CoA + H+ + malonyl-CoA → 3-oxo-docosa-7,10,13,16-all-cis-tetraenoyl-CoA + CO2 + CoA  (cytosol)
   Genes: ELOVL5 or ELOVL1 or ELOVL4 or ELOVL3 or ELOVL7 or ELOVL6 or ELOVL2
   Evidence: PMID 10970790, 10970790

8. MAR02387, EC 1.1.1.330
   3-oxo-docosa-7,10,13,16-all-cis-tetraenoyl-CoA + H+ + NADPH → 3(S)-hydroxy-docosa-7,10,13,16-all-cis-tetraenoyl-CoA + NADP+  (cytosol)
   Genes: HSD17B12
   Evidence: PMID 10970790, 10970790

9. MAR02389, EC 4.2.1.134
   3(S)-hydroxy-docosa-7,10,13,16-all-cis-tetraenoyl-CoA → (2E,7Z,10Z,13Z,16Z)-docosapentaenoyl-CoA + H2O  (cytosol)
   Genes: HACD3 or HIGD2A or HACD1 or HACD4 or HACD2
   Evidence: PMID 10970790, 10970790

10. MAR02391
   (2E,7Z,10Z,13Z,16Z)-docosapentaenoyl-CoA + H+ + NADPH → (7Z,10Z,13Z,16Z)-docosatetraenoyl-CoA + NADP+  (cytosol)

11. MAR02393
   (7Z,10Z,13Z,16Z)-docosatetraenoyl-CoA + H+ + NADPH + O2 → (4Z,7Z,10Z,13Z,16Z)-docosapentaenoyl-CoA + 2 H2O + NADP+  (cytosol) Closed in the default model.

12. MAR02395, EC 2.3.1.199
   (7Z,10Z,13Z,16Z)-docosatetraenoyl-CoA + H+ + malonyl-CoA → 3-oxo-tetracosa-9,12,15,18-all-cis-tetraenoyl-CoA + CO2 + CoA  (cytosol)
   Genes: ELOVL5 or ELOVL1 or ELOVL4 or ELOVL3 or ELOVL7 or ELOVL6 or ELOVL2

13. MAR02397, EC 1.1.1.330
   3-oxo-tetracosa-9,12,15,18-all-cis-tetraenoyl-CoA + H+ + NADPH → 3(S)-hydroxy-tetracosa-12,15,18,21-all-cis-tetraenoyl-CoA + NADP+  (cytosol)
   Genes: HSD17B12
   Evidence: PMID 10970790, 10970790

14. MAR02399, EC 4.2.1.134
   3(S)-hydroxy-tetracosa-12,15,18,21-all-cis-tetraenoyl-CoA → 2-trans-9,12,15,18-all-cis-tetracosapentaenoyl-CoA + H2O  (cytosol)
   Genes: HACD3 or HIGD2A or HACD1 or HACD4 or HACD2
   Evidence: PMID 10970790, 10970790

15. MAR02401, EC 1.3.1.93
   2-trans-9,12,15,18-all-cis-tetracosapentaenoyl-CoA + H+ + NADPH → (9Z,12Z,15Z,18Z)-tetracosatetraenoyl-CoA + NADP+  (cytosol)
   Genes: TECR or TECRL
   Evidence: PMID 10970790, 10970790

16. MAR02403
   (9Z,12Z,15Z,18Z)-tetracosatetraenoyl-CoA + H+ + NADPH + O2 → (6Z,9Z,12Z,15Z,18Z)-tetracosapentaenoyl-CoA + 2 H2O + NADP+  (cytosol) Closed in the default model.

17. MAR02415, EC 2.3.1.199
   dihomo-gamma-linolenoyl-CoA + H+ + malonyl-CoA → 3-oxo-docosa-cis,cis,cis-10,13,16-trienoyl-CoA + CO2 + CoA  (cytosol)
   Genes: ELOVL5 or ELOVL1 or ELOVL4 or ELOVL3 or ELOVL7 or ELOVL6 or ELOVL2
   Evidence: PMID 10970790, 10970790

18. MAR02417, EC 1.1.1.330
   3-oxo-docosa-cis,cis,cis-10,13,16-trienoyl-CoA + H+ + NADPH → 3(S)-hydroxy-10,13,16-all-cis-docosatrienoyl-CoA + NADP+  (cytosol)
   Genes: HSD17B12
   Evidence: PMID 10970790, 10970790

19. MAR02419, EC 4.2.1.134
   3(S)-hydroxy-10,13,16-all-cis-docosatrienoyl-CoA → H2O + trans,cis,cis,cis-2,10,13,16-docosatetraenoyl-CoA  (cytosol)
   Genes: HACD3 or HIGD2A or HACD1 or HACD4 or HACD2
   Evidence: PMID 10970790, 10970790

20. MAR02421, EC 1.3.1.93
   H+ + NADPH + trans,cis,cis,cis-2,10,13,16-docosatetraenoyl-CoA → 10,13,16-docosatrienoyl-CoA + NADP+  (cytosol)
   Genes: TECR or TECRL
   Evidence: PMID 10970790, 10970790

21. MAR02408, EC 1.3.3.6
   (6Z,9Z,12Z,15Z,18Z)-tetracosapentaenoyl-CoA + O2 → H2O2 + trans-2-all-cis-6,9,12,15,18-tetracosahexaenoyl-CoA  (peroxisome)
   Genes: ACOX3 or ACOX1
   Evidence: PMID 11734209, 11734209

22. MAR02409, EC 4.2.1.17
   H2O + trans-2-all-cis-6,9,12,15,18-tetracosahexaenoyl-CoA → 3(S)-hydroxy-tetracosa-6,9,12,15,18-all-cis-pentaenoyl-CoA  (peroxisome)
   Genes: HADHA and EHHADH and ECI1 and ECI2
   Evidence: PMID 11734209, 11734209

23. MAR02410, EC 1.1.1.35, 1.1.1.211
   3(S)-hydroxy-tetracosa-6,9,12,15,18-all-cis-pentaenoyl-CoA + NAD+ → 3-oxo-all-cis-6,9,12,15,18-tetracosapentaenoyl-CoA + H+ + NADH  (peroxisome)
   Genes: ACAA1 and EHHADH and HSD17B4
   Evidence: PMID 11734209, 11734209

24. MAR02411, EC 2.3.1.16
   3-oxo-all-cis-6,9,12,15,18-tetracosapentaenoyl-CoA + CoA → (4Z,7Z,10Z,13Z,16Z)-docosapentaenoyl-CoA + acetyl-CoA  (peroxisome)
   Genes: ACAA1 and MYO5B
   Evidence: PMID 11734209, 11734209

25. MAR02423, EC 2.3.1.199
   H+ + linoleoyl-CoA + malonyl-CoA → 3-oxoeicosa-cis,cis-11,14-dienoyl-CoA + CO2 + CoA  (cytosol)
   Genes: ELOVL5 or ELOVL1 or ELOVL4 or ELOVL3 or ELOVL7 or ELOVL6 or ELOVL2
   Evidence: PMID 10970790, 10970790

26. MAR02426, EC 1.1.1.330
   3-oxoeicosa-cis,cis-11,14-dienoyl-CoA + H+ + NADPH → (3S)-hydroxy-eicosa-cis,cis-11,14-dienoyl-CoA + NADP+  (cytosol)
   Genes: HSD17B12
   Evidence: PMID 10970790, 10970790

27. MAR02428, EC 4.2.1.134
   (3S)-hydroxy-eicosa-cis,cis-11,14-dienoyl-CoA → H2O + trans,cis,cis-2,11,14-eicosatrienoyl-CoA  (cytosol)
   Genes: HACD3 or HIGD2A or HACD1 or HACD4 or HACD2
   Evidence: PMID 10970790, 10970790

28. MAR02430, EC 1.3.1.93
   H+ + NADPH + trans,cis,cis-2,11,14-eicosatrienoyl-CoA → (11Z,14Z)-eicosadienoyl-CoA + NADP+  (cytosol)
   Genes: TECR or TECRL
   Evidence: PMID 10970790, 10970790

29. MAR02433, EC 2.3.1.199
   (11Z,14Z)-eicosadienoyl-CoA + H+ + malonyl-CoA → 3-oxodocasa-cis,cis-13,16-dienoyl-CoA + CO2 + CoA  (cytosol)
   Genes: ELOVL5 or ELOVL1 or ELOVL4 or ELOVL3 or ELOVL7 or ELOVL6 or ELOVL2
   Evidence: PMID 10970790, 10970790

30. MAR02434, EC 1.1.1.330
   3-oxodocasa-cis,cis-13,16-dienoyl-CoA + H+ + NADPH → (3S)-hydroxy-docasa-cis,cis-13,16-dienoyl-CoA + NADP+  (cytosol)
   Genes: HSD17B12
   Evidence: PMID 10970790, 10970790

31. MAR02435, EC 4.2.1.134
   (3S)-hydroxy-docasa-cis,cis-13,16-dienoyl-CoA → H2O + trans,cis,cis-2,13,16-docasatrienoyl-CoA  (cytosol)
   Genes: HACD3 or HIGD2A or HACD1 or HACD4 or HACD2
   Evidence: PMID 10970790, 10970790

32. MAR02436, EC 1.3.1.93
   H+ + NADPH + trans,cis,cis-2,13,16-docasatrienoyl-CoA → (13Z,16Z)-docosadienoyl-CoA + NADP+  (cytosol)
   Genes: TECR or TECRL
   Evidence: PMID 10970790, 10970790

33. MAR03452, EC 1.3.8.7, 1.3.8.8, 1.3.8.9, 1.3.99.-
   FAD + gamma-linolenoyl-CoA → (2E,6Z,9Z,12Z)-octadecatetraenoyl-CoA + FADH2  (mitochondria)
   Genes: ACADVL or ACADL or ACADM or ACAD9
   Evidence: PMID 10407780, 7775433

34. MAR03453, EC 4.2.1.17
   (2E,6Z,9Z,12Z)-octadecatetraenoyl-CoA + H2O → 3(S)-hydroxy-(6Z,9Z,12Z)-octadecatrienoyl-CoA  (mitochondria)
   Genes: HADHA and EHHADH and ECHS1
   Evidence: PMID 10407780, 7775433

35. MAR03454, EC 1.1.1.35, 1.1.1.211
   3(S)-hydroxy-(6Z,9Z,12Z)-octadecatrienoyl-CoA + NAD+ ⇌ 3-oxo-(6Z,9Z,12Z)-octadecatrienoyl-CoA + H+ + NADH  (mitochondria)
   Genes: HSD17B10 and HADHA and HADH
   Evidence: PMID 10407780, 7775433

36. MAR03455, EC 2.3.1.16, 1.1.1.211
   (4Z,7Z,10Z)-hexadecatrienoyl-CoA + acetyl-CoA ⇌ 3-oxo-(6Z,9Z,12Z)-octadecatrienoyl-CoA + CoA  (mitochondria)
   Genes: HADHA and HADHB and ACAA2
   Evidence: PMID 10407780, 7775433

37. MAR03456, EC 1.3.8.7, 1.3.8.8, 1.3.8.9, 1.3.99.-
   (4Z,7Z,10Z)-hexadecatrienoyl-CoA + O2 → (2E,4Z,7Z,10Z)-hexadecatetraenoyl-CoA + H2O2  (mitochondria)
   Genes: ACADVL or ACADL or ACADM or ACAD9
   Evidence: PMID 10407780, 7775433

38. MAR03457, EC 1.3.1.34
   (2E,4Z,7Z,10Z)-hexadecatetraenoyl-CoA + H+ + NADPH ⇌ (3Z,7Z,10Z)-hexadecatrienoyl-CoA + NADP+  (mitochondria)
   Genes: DECR1 or DECR2
   Evidence: PMID 10407780, 7775433

39. MAR03458, EC 5.3.3.8
   (3Z,7Z,10Z)-hexadecatrienoyl-CoA → trans,cis,cis-2,7,10-hexadecatrienoyl-CoA  (mitochondria)
   Genes: ECI1 or ECI2
   Evidence: PMID 10407780, 7775433

Genes: FADS2, FADS1, FADS3, ELOVL5, ELOVL1, ELOVL4, ELOVL3, ELOVL7, ELOVL6, ELOVL2, TECR, TECRL, HSD17B12, HACD3, HIGD2A, HACD1, HACD4, HACD2, ACOX3, ACOX1, HADHA, EHHADH, ECI1, ECI2, ACAA1, HSD17B4, MYO5B, ACADVL, ACADL, ACADM, ACAD9, ECHS1, HSD17B10, HADH, HADHB, ACAA2, DECR1, DECR2